Cardiolipin Biosynthesis CL(i-12:0/22:0/22:0/23:0) (SMP0253316)

Organism: Homo sapiens
Category: Metabolite Pathway / Metabolic

Description
Cardiolipin (CL) is an important component of the inner mitochondrial membrane where it constitutes about 20% of the total lipid composition. It is essential for the optimal function of numerous enzymes that are involved in mitochondrial energy metabolism (Wikipedia). Cardiolipin biosynthesis occurs mainly in the mitochondria, but there also exists an alternative synthesis route for CDP-diacylglycerol that takes place in the endoplasmic reticulum. This second route may supplement this pathway. All membrane-localized enzymes are coloured dark green in the image. First, dihydroxyacetone phosphate (or glycerone phosphate) from glycolysis is used by the cytosolic enzyme glycerol-3-phosphate dehydrogenase [NAD(+)] to synthesize sn-glycerol 3-phosphate. Second, the mitochondrial outer membrane enzyme glycerol-3-phosphate acyltransferase esterifies an acyl-group to the sn-1 position of sn-glycerol 3-phosphate to form 1-acyl-sn-glycerol 3-phosphate (lysophosphatidic acid or LPA). Third, the enzyme 1-acyl-sn-glycerol-3-phosphate acyltransferase converts LPA into phosphatidic acid (PA or 1,2-diacyl-sn-glycerol 3-phosphate) by esterifying an acyl-group to the sn-2 position of the glycerol backbone. PA is then transferred to the inner mitochondrial membrane to continue cardiolipin synthesis. Fourth, magnesium-dependent phosphatidate cytidylyltransferase catalyzes the conversion of PA into CDP-diacylglycerol. Fifth, CDP-diacylglycerol--glycerol-3-phosphate 3-phosphatidyltransferase synthesizes phosphatidylglycerophosphate (PGP). Sixth, phosphatidylglycerophosphatase and protein-tyrosine phosphatase dephosphorylates PGP to form phosphatidylglycerol (PG). Last, cardiolipin synthase catalyzes the synthesis of cardiolipin by transferring a phosphatidyl group from a second CDP-diacylglycerol to PG. It requires a divalent metal cation cofactor.

Proteins
Glycerol-3-phosphate dehydrogenase [NAD(+)], cytoplasmic (GPD1, P21695); 1-Acyl-sn-glycerol-3-phosphate acyltransferase epsilon (AGPAT5, Q9NUQ2); Phosphatidate cytidylyltransferase 2 (CDS2, O95674); CDP-diacylglycerol--glycerol-3-phosphate 3-phosphatidyltransferase, mitochondrial (PGS1, Q32NB8); Phosphatidylglycerophosphatase and protein-tyrosine phosphatase 1 (PTPMT1, Q8WUK0); Cardiolipin synthase (CRLS1, Q9UJA2); Glycerol-3-phosphate acyltransferase

Genes in the diagram
GPAM

Metabolites
Coenzyme A; Cytidine monophosphate; Cytidine triphosphate; Dihydroxyacetone phosphate; Docosanoyl-CoA; Glycerol 3-phosphate; Hydrogen Ion; Isododecanoyl-CoA; LysoPA(i-12:0/0:0); NAD; NADH; PG(16:0/16:0); Phosphate; Pyrophosphate; Water

Reactions among these elements
1. Dihydroxyacetone phosphate + NADH => Glycerol 3-phosphate + NAD; catalysed by Glycerol-3-phosphate dehydrogenase [NAD(+)], cytoplasmic (GPD1)
2. Isododecanoyl-CoA + Glycerol 3-phosphate => Coenzyme A + LysoPA(i-12:0/0:0); catalysed by Glycerol-3-phosphate acyltransferase (GPAM)

References
PMID 16678169, PMID 21173190, PMID 22409430, PMID 18238778, PMID 24549054, PMID 7772607, PMID 14702039, PMID 17974005